One subsystem of iST807 (jplfaria/play), a genome-scale metabolic model of Methanosarcina acetivorans C2A: 7 reactions and 5 genes.
The model file names no subsystems; reactions are grouped by the subsystem or pathway that their identifiers have in BiGG, VMH, KEGG or MetaCyc, so a group may be only a fragment of its pathway.

1. Adenylate kinase (Inorganic triphosphate), EC 2.7.4.3
   pppi + amp ⇌ adp + ppi  (cytoplasm)
   Genes: MA_RS05715

2. CTP synthase  NH3, EC 6.3.4.2
   utp + atp + nh4 → pi + adp + ctp + 2 h  (cytoplasm)
   Genes: pyrG

3. DHORD7
   h + f420-2 + dhor-S ⇌ f420-2h2 + orot  (cytoplasm)
   Genes: MA_RS03060 and MA_RS03065

4. NTP2
   h2o + datp → h + pi + dadp  (cytoplasm)
   Genes: MA_RS19310

5. NTP6, EC 3.6.1.15
   dctp + h2o → h + dcdp + pi  (cytoplasm)
   Genes: MA_RS19310

6. NTP8, EC 3.6.1.15, 3.6.1.39
   dutp + h2o → h + pi + dudp  (cytoplasm)
   Genes: MA_RS19310

7. DTTP nucleotidohydrolase, EC 3.6.1.39, 3.6.1.5
   dttp + h2o → dtdp + h + pi  (cytoplasm)
   Genes: MA_RS19310

Subsystem: Nucleotide Metabolism